One subsystem of AGORA2 Acinetobacter haemolyticus CIP 64 3, a genome-scale metabolic model of Acinetobacter haemolyticus CIP 64 3, version 2.01: 16 reactions and 10 genes.

- 2-Demethylmenaquinol 8 + S-Adenosyl-L-methionine => S-Adenosyl-L-homocysteine + H+ + Menaquinol 8 in the cytosol. S-adenosylmethione:2-demthylmenaquinole methyltransferase (menaquinone 8) (EC 2.1.1.163), no gene assigned. MetaNetX MNXR710.
- 2-Demethylmenaquinone 8 + S-Adenosyl-L-methionine <=> S-Adenosyl-L-homocysteine + H+ + Menaquinone 8 in the cytosol. S-adenosylmethione:2-demthylmenaquinone methyltransferase (menaquinone 8), encoded by 1217659.3.2762.peg. MetaNetX MNXR68360.
- S-Adenosyl-L-methionine + 2-Octaprenyl-3-methyl-5-hydroxy-6-methoxy-1,4-benzoquinone <=> S-Adenosyl-L-homocysteine + Ubiquinone-8 in the cytosol. 3-demethylubiquinone-9 3-o-methyltransferase (EC 2.1.1.64), encoded by 1217659.3.334_11.peg or 1217659.3.334_11.peg. MetaNetX MNXR85363.
- chorismate => 4-hydroxybenzoate + Pyruvate in the cytosol. Chorismate pyruvate lyase (EC 4.1.3.40), encoded by 1217659.3.1967_1.peg. MetaNetX MNXR1161.
- 4-hydroxybenzoate + all-trans-Octaprenyl diphosphate => 3-Octaprenyl-4-hydroxybenzoate + Diphosphate in the cytosol. Hydroxybenzoate octaprenyltransferase (EC 2.5.1.39), encoded by 1217659.3.1968_4.peg. MetaNetX MNXR55621.
- 3-Octaprenyl-4-hydroxybenzoate + H+ => 2-Octaprenylphenol + CO2 in the cytosol. Octaprenyl-hydroxybenzoate decarboxylase (EC 4.1.1.-), encoded by 1217659.3.2758_7.peg. MetaNetX MNXR3978.
- 2-Octaprenylphenol + H+ + NADPH + O2 => 2-Octaprenyl-6-hydroxyphenol + H2O + NADP+ in the cytosol. R04987 (EC 1.14.13.-), encoded by 1217659.3.1929.peg. MetaNetX MNXR15867.
- 2-Octaprenyl-6-hydroxyphenol + S-Adenosyl-L-methionine => 2-Octaprenyl-6-methoxyphenol + S-Adenosyl-L-homocysteine + H+ in the cytosol. 2-octaprenyl-6-hydroxyphenol methylase (EC 2.1.1.222, 2.1.1.64), encoded by 1217659.3.334_11.peg or 1217659.3.334_11.peg. MetaNetX MNXR3953.
- 2-Octaprenyl-6-methoxyphenol + O2 => 2-Octaprenyl-6-methoxy-1,4-benzoquinone + H2O in the cytosol. 2-octaprenyl-6-methoxyphenol hydroxylase (EC 1.14.13.-), encoded by 1217659.3.1928.peg. MetaNetX MNXR80794.
- 2-Octaprenyl-6-methoxyphenol + 2 ATP + 3 H2O + NAD+ => 2-Octaprenyl-6-methoxy-1,4-benzoquinol + 2 ADP + 3 H+ + NADH + 2 phosphate in the cytosol. 2-octaprenyl-6-methoxyphenol hydroxylase (anaerobic) (EC 1.14.13.-), no gene assigned.
- 2-Octaprenyl-6-methoxy-1,4-benzoquinol + S-Adenosyl-L-methionine => 2-Octaprenyl-3-methyl-6-methoxy- 1,4-benzoquinol + S-Adenosyl-L-homocysteine + H+ in the cytosol. 2-Octaprenyl-6-methoxy-benzoquinol methylase (EC 2.1.1.201), no gene assigned. MetaNetX MNXR69584.
- 2-Octaprenyl-3-methyl-6-methoxy- 1,4-benzoquinol + 2 ATP + 3 H2O + NAD+ => 2-Octaprenyl-3-methyl-5-hydroxy-6-methoxy-1,4-benzoquinol + 2 ADP + 3 H+ + NADH + 2 phosphate in the cytosol. 2-Octaprenyl-3-methyl-6-methoxy-1,4-benzoquinol hydroxylase (anaerobic) (EC 1.14.13.-), no gene assigned. MetaNetX MNXR69587.
- 2-Octaprenyl-3-methyl-5-hydroxy-6-methoxy-1,4-benzoquinol + S-Adenosyl-L-methionine => S-Adenosyl-L-homocysteine + H+ + Ubiquinol-8 in the cytosol. 3-Dimethylubiquinonol 3-methyltransferase (EC 2.1.1.64), no gene assigned. MetaNetX MNXR1632.
- 2-Octaprenylphenol + 2 ATP + 3 H2O + NAD+ => 2-Octaprenyl-6-hydroxyphenol + 2 ADP + 3 H+ + NADH + 2 phosphate in the cytosol. 2-Octaprenylphenol hydroxylase (anaerobic), no gene assigned. MetaNetX MNXR3981.
- H+ + O-Succinylbenzoyl-CoA => 1,4-Dihydroxy-2-naphthoyl-CoA + H2O in the cytosol. 1,4-dihydroxy-2-naphthoyl-CoA synthase, encoded by F927_RS00980 or WP_005080679.1.
- 2-Succinyl-6-hydroxy-2,4-cyclohexadiene-1-carboxylate => H2O + o-Succinylbenzoate in the cytosol. O-succinylbenzoate-CoA synthase (EC 4.2.1.-), encoded by 1217659.3.1726.peg. MetaNetX MNXR4945.

Subsystem: Ubiquinone and other terpenoid-quinone biosynthesis